One subsystem of Lactobacillus animalis strain 381-IL-28 (Tjmoutinho/Lactobacillus), a genome-scale metabolic model of Ligilactobacillus animalis: 13 reactions and 16 genes.
The model file names no subsystems; reactions are grouped by the subsystem or pathway that their identifiers have in BiGG, VMH, KEGG or MetaCyc, so a group may be only a fragment of its pathway.

1. ATP:D-ribose 5-phosphotransferase, EC 2.7.1.15
   ATP + D-Ribose <=> ADP + H+ + ribose-5-phosphate  (cytosol)
   Genes: 1605_._9_._peg_._1706 or 1605_._9_._peg_._352

2. ATP:D-ribose-5-phosphate diphosphotransferase, EC 2.7.6.1
   ATP + ribose-5-phosphate <=> AMP + H+ + PRPP  (cytosol)
   Genes: 1605_._9_._peg_._1132 or 1605_._9_._peg_._557

3. D-Ribose 1,5-phosphomutase, EC 5.4.2.2, 5.4.2.7
   Ribose 1-phosphate <=> ribose-5-phosphate  (cytosol)
   Genes: 1605_._9_._peg_._915 or 1605_._9_._peg_._338

4. ATP:(R)-glycerate 2-phosphotransferase, EC 2.7.1.-, 2.7.1.165, 2.7.1.31
   ATP + Glycerate <=> ADP + H+ + 2-Phospho-D-glycerate  (cytosol)
   Genes: 1605_._9_._peg_._192 or 1605_._9_._peg_._299

5. 2-Deoxy-D-ribose 1-phosphate 1,5-phosphomutase, EC 5.4.2.7
   deoxyribose-1-phosphate <=> deoxyribose-5-phosphate  (cytosol)
   Genes: 1605_._9_._peg_._915

6. 2-deoxy-D-ribose-5-phosphate acetaldehyde-lyase (D-glyceraldehyde-3-phosphate-forming), EC 4.1.2.4
   deoxyribose-5-phosphate <=> Acetaldehyde + Glyceraldehyde3-phosphate  (cytosol)
   Genes: 1605_._9_._peg_._914

7. sedoheptulose-7-phosphate:D-glyceraldehyde-3-phosphate glyceronetransferase, EC 2.2.1.2
   Glyceraldehyde3-phosphate + Sedoheptulose7-phosphate <=> D-fructose-6-phosphate + D-Erythrose4-phosphate  (cytosol)
   Genes: 1605_._9_._peg_._1204

8. Deoxyribokinase, EC 2.7.1.15
   ADP + H+ + deoxyribose-5-phosphate <=> ATP + Thyminose  (cytosol)
   Genes: 1605_._9_._peg_._1706 or 1605_._9_._peg_._352

9. beta-D-Glucose-6-phosphate:NADP+ 1-oxoreductase, EC 1.1.1.49
   NADP + beta-D-Glucose 6-phosphate <=> NADPH + H+ + 6-phospho-D-glucono-1-5-lactone  (cytosol)
   Genes: 1605_._9_._peg_._1449

10. 6-Phospho-D-glucono-1,5-lactone lactonohydrolase, EC 3.1.1.31
   H2O + 6-phospho-D-glucono-1-5-lactone => H+ + 6-Phospho-D-gluconate  (cytosol)
   Genes: 1605_._9_._peg_._1684

11. 6-Phospho-D-gluconate:NADP+ 2-oxidoreductase (decarboxylating), EC 1.1.1.351, 1.1.1.44
   NADP + 6-Phospho-D-gluconate => NADPH + CO2 + D-Ribulose5-phosphate  (cytosol)
   Genes: 1605_._9_._peg_._1593

12. D-Ribulose-5-phosphate 3-epimerase, EC 5.1.3.1
   D-Ribulose5-phosphate <=> D-Xylulose5-phosphate  (cytosol)
   Genes: 1605_._9_._peg_._748 or 1605_._9_._peg_._56

13. D-Xylulose 5-phosphate D-glyceraldehyde-3-phosphate-lyase (adding phosphate; acetyl-phosphate-forming), EC 4.1.2.22, 4.1.2.9
   Phosphate + D-Xylulose5-phosphate => H2O + Glyceraldehyde3-phosphate + Acetylphosphate  (cytosol)
   Genes: 1605_._9_._peg_._1225

Subsystem: Pentose phosphate pathway